. (ModelSEED/MicrobiomeNotebooks): Glycerolipid metabolism
Organism: Mitsuokella multacida DSM 20544
4 reactions and 7 genes.
The model file names no subsystems; reactions are grouped by the subsystem or pathway that their identifiers have in BiGG, VMH, KEGG or MetaCyc, so a group may be only a fragment of its pathway.

1. glycerol:NAD+ 2-oxidoreductase, EC 1.1.1.6
   NAD + Glycerol <-> NADH + H+ + Glycerone  (cytosol)
   Genes: JACGKO_11155

2. Glycerol:NAD+ oxidoreductase, EC 1.1.1.-, 1.1.1.1, 1.1.1.21
   NAD + Glycerol <-> NADH + H+ + D-Glyceraldehyde  (cytosol)
   Genes: JACGKO_01300 or JACGKO_01425 or JACGKO_01430 or JACGKO_08485 or JACGKO_08675

3. D-Glyceraldehyde:NAD+ oxidoreductase, EC 1.2.1.3
   H2O + NAD + D-Glyceraldehyde -> NADH + 2 H+ + Glycerate  (cytosol)
   Genes: JACGKO_01290

4. propane-1,3-diol:NAD+ 1-oxidoreductase, EC 1.1.1.202
   NAD + 1,3-Propanediol <-> NADH + H+ + 3-Hydroxypropanal  (cytosol)
   Genes: JACGKO_08485